A KEGG organism pathway
Organism: Chenopodium album (lamb's quarters)
The steps and any description are KEGG's general ones. This genome's genes are matched to them by orthology.
Only part of this genome's gene assignments is listed here. (part 5 of 5)

Further reactions
  1D-myo-Inositol 1,3,4,5-tetrakisphosphate <=> 1D-myo-Inositol 1,3,4-trisphosphate. ATP + 1D-myo-Inositol 1,3,4-trisphosphate <=> ADP + 1D-myo-Inositol 1,3,4,5-tetrakisphosphate (R03428, EC 2.7.1.159). Catalysed by inositol-1,3,4-trisphosphate 5/6-kinase / inositol-tetrakisphosphate 1-kinase: LOC145559209, LOC145564204, LOC145569399, LOC145590147, LOC145590856, LOC145602837, LOC145609082, LOC145613408, LOC145619364, LOC145630258, LOC145640170, LOC145640933.
  D-myo-Inositol 1,4,5-trisphosphate <=> 1D-myo-Inositol 1,4,5,6-tetrakisphosphate. ATP + D-myo-Inositol 1,4,5-trisphosphate <=> ADP + 1D-myo-Inositol 1,4,5,6-tetrakisphosphate (R05800, EC 2.7.1.151). Catalysed by inositol-polyphosphate multikinase: LOC145572010, LOC145584591.
  1D-myo-Inositol 1,4,5,6-tetrakisphosphate <=> 1D-myo-Inositol 1,3,4,5,6-pentakisphosphate. ATP + 1D-myo-Inositol 1,4,5,6-tetrakisphosphate <=> ADP + 1D-myo-Inositol 1,3,4,5,6-pentakisphosphate (R05801, EC 2.7.1.151). Catalysed by inositol-polyphosphate multikinase: LOC145572010, LOC145584591.
  N-Methylputrescine <=> 1-Methylpyrrolinium. N-Methylputrescine + Oxygen + H+ <=> 1-Methylpyrrolinium + Hydrogen peroxide + Ammonia (R04027, EC 1.4.3.21). Catalysed by primary-amine oxidase: LOC145558581, LOC145567011, LOC145567482, LOC145567511, LOC145569479, LOC145582041, LOC145582795, LOC145594714, LOC145596582, LOC145599080, LOC145601838, LOC145609163, LOC145620513, LOC145630591, LOC145641138.
  3,4-Dihydroxymandelaldehyde <=> 3,4-Dihydroxyphenylethyleneglycol. 3,4-Dihydroxyphenylethyleneglycol + NAD+ <=> 3,4-Dihydroxymandelaldehyde + NADH + H+ (R04880, EC 1.1.1.1). Catalysed by alcohol dehydrogenase class-P: LOC145570331 (145570331), LOC145579083 (145579083), LOC145586447 (145586447), LOC145611150 (145611150), LOC145614292 (145614292), LOC145618541 (145618541), LOC145624190 (145624190), LOC145636019 (145636019), LOC145639178 (145639178).
  3'-Phosphoadenylyl sulfate <=> Adenylyl sulfate. 3'-Phosphoadenylyl sulfate + H2O <=> Adenylyl sulfate + Orthophosphate (R00508, EC 3.1.3.7). Catalysed by 3'(2'), 5'-bisphosphate nucleotidase / inositol polyphosphate 1-phosphatase: LOC145562031, LOC145562033, LOC145600906.
  Raffinose <=> Sucrose. Raffinose + H2O <=> D-Galactose + Sucrose (R01103, EC 3.2.1.22). Catalysed by alpha-galactosidase: LOC145557385 (145557385), LOC145557747 (145557747), LOC145574778 (145574778), LOC145584732 (145584732), LOC145588866 (145588866), LOC145595667 (145595667), LOC145606067 (145606067), LOC145619812 (145619812), LOC145621546 (145621546), LOC145629195 (145629195), LOC145641594 (145641594).
  Raffinose <=> Melibiose. Raffinose + H2O <=> Melibiose + D-Fructose (R02410, EC 3.2.1.26). Catalysed by beta-fructofuranosidase: LOC145560387, LOC145571457, LOC145574326, LOC145574708, LOC145582995, LOC145584500, LOC145586936, LOC145590019, LOC145592426, LOC145603535, LOC145604720, LOC145609646, LOC145613023, LOC145613171, LOC145613398, LOC145616345, LOC145619215, LOC145624444, LOC145628630, LOC145629085, LOC145631968, LOC145638891, LOC145639757, LOC145640708.
  Melibiose <=> D-Glucose. Melibiose + H2O <=> D-Galactose + D-Glucose (R01101, EC 3.2.1.22). Catalysed by alpha-galactosidase: LOC145557385, LOC145557747, LOC145574778, LOC145584732, LOC145588866, LOC145595667, LOC145606067, LOC145619812, LOC145621546, LOC145629195, LOC145641594.
  Raffinose <=> Stachyose. alpha-D-Galactosyl-(1->3)-1D-myo-inositol + Raffinose <=> myo-Inositol + Stachyose (R03418, EC 2.4.1.67). Catalysed by stachyose synthetase: LOC145568117 (145568117), LOC145591725 (145591725), LOC145591753 (145591753), LOC145598095 (145598095).
  Stachyose <=> D-Gal alpha 1->6D-Gal alpha 1->6D-Glucose. Stachyose + H2O <=> D-Gal alpha 1->6D-Gal alpha 1->6D-Glucose + D-Fructose (R03635, EC 3.2.1.26). Catalysed by beta-fructofuranosidase: LOC145560387, LOC145571457, LOC145574326, LOC145574708, LOC145582995, LOC145584500, LOC145586936, LOC145590019, LOC145592426, LOC145603535, LOC145604720, LOC145609646, LOC145613023, LOC145613171, LOC145613398, LOC145616345, LOC145619215, LOC145624444, LOC145628630, LOC145629085, LOC145631968, LOC145638891, LOC145639757, LOC145640708.
  D-Gal alpha 1->6D-Gal alpha 1->6D-Glucose <=> D-Galactose. D-Gal alpha 1->6D-Gal alpha 1->6D-Glucose + H2O <=> D-Galactose + Melibiose (R05549, EC 3.2.1.22). Catalysed by alpha-galactosidase: LOC145557385, LOC145557747, LOC145574778, LOC145584732, LOC145588866, LOC145595667, LOC145606067, LOC145619812, LOC145621546, LOC145629195, LOC145641594.
  Raffinose <=> Stachyose. Stachyose + H2O <=> Raffinose + D-Galactose (R03634, EC 3.2.1.22). Catalysed by alpha-galactosidase: LOC145557385, LOC145557747, LOC145574778, LOC145584732, LOC145588866, LOC145595667, LOC145606067, LOC145619812, LOC145621546, LOC145629195, LOC145641594.
  sn-Glycerol 3-phosphate <=> Glycerol. sn-Glycerol 3-phosphate + H2O <=> Glycerol + Orthophosphate (R00841, EC 3.1.3.21). Catalysed by (DL)-glycerol-3-phosphatase: LOC145581871 (145581871).
  sn-Glycerol 3-phosphate <=> Glycerone phosphate. sn-Glycerol 3-phosphate + NAD+ <=> Glycerone phosphate + NADH + H+ (R00842, EC 1.1.1.8). Catalysed by glycerol-3-phosphate dehydrogenase (NAD+): LOC145555777 (145555777), LOC145583257 (145583257), LOC145584620 (145584620), LOC145595480 (145595480), LOC145608451 (145608451), LOC145632279 (145632279).
  1-Organyl-2-lyso-sn-glycero-3-phosphocholine <=> 1-Radyl-2-acyl-sn-glycero-3-phosphocholine. 1-Radyl-2-acyl-sn-glycero-3-phosphocholine + H2O <=> 1-Organyl-2-lyso-sn-glycero-3-phosphocholine + Carboxylate (R07387, EC 3.1.1.4). Catalysed by secretory phospholipase A2: LOC145578678, LOC145578679, LOC145611706, LOC145612782, LOC145634188, LOC145635507.
  1,2-Diacyl-3-beta-D-galactosyl-sn-glycerol <=> 1,2-Diacyl-sn-glycerol. UDP-alpha-D-galactose + 1,2-Diacyl-sn-glycerol <=> UDP + 1,2-Diacyl-3-beta-D-galactosyl-sn-glycerol (R02691, EC 2.4.1.46). Catalysed by 1,2-diacylglycerol 3-beta-galactosyltransferase: LOC145586010 (145586010), LOC145593766 (145593766), LOC145641517 (145641517).
  1,2-Diacyl-sn-glycerol <=> Triacylglycerol. Phospholipid + 1,2-Diacyl-sn-glycerol <=> Lysophospholipid + Triacylglycerol (R05333, EC 2.3.1.158). Catalysed by phospholipid:diacylglycerol acyltransferase: LOC145570147 (145570147), LOC145580036 (145580036), LOC145610322 (145610322), LOC145617752 (145617752), LOC145624405 (145624405), LOC145634550 (145634550).
  Phytic acid <=> 1-Diphosinositol pentakisphosphate. ATP + Phytic acid <=> ADP + 1-Diphosinositol pentakisphosphate (R05799, EC 2.7.4.24). Catalysed by inositol-hexakisphosphate/diphosphoinositol-pentakisphosphate 1-kinase: LOC145586198 (145586198), LOC145593630 (145593630), LOC145641702 (145641702).
  5-PP-InsP5 <=> 1D-myo-Inositol 1,5-bis(diphosphate) 2,3,4,6-tetrakisphosphate. ATP + 5-PP-InsP5 <=> ADP + 1D-myo-Inositol 1,5-bis(diphosphate) 2,3,4,6-tetrakisphosphate (R08964, EC 2.7.4.24). Catalysed by inositol-hexakisphosphate/diphosphoinositol-pentakisphosphate 1-kinase: LOC145586198, LOC145593630, LOC145641702.
  Pelargonidin <=> Pelargonidin 3-O-glucoside + UDP. Pelargonidin + UDP-glucose <=> Pelargonidin 3-O-glucoside + UDP (R06534, EC 2.4.1.115). Catalysed by anthocyanidin 3-O-glucosyltransferase: LOC145564225 (145564225), LOC145609181 (145609181), LOC145630245 (145630245), LOC145631716 (145631716), LOC145631718 (145631718).
  Lactosylceramide <=> Globotriaosylceramide. H2O + Globotriaosylceramide <=> D-Galactose + Lactosylceramide (R05961, EC 3.2.1.22). Catalysed by alpha-galactosidase: LOC145557385, LOC145557747, LOC145574778, LOC145584732, LOC145588866, LOC145595667, LOC145606067, LOC145619812, LOC145621546, LOC145629195, LOC145641594.
  Pectate <=> D-Galacturonate. Pectate + H2O <=> D-Galacturonate + Pectate (R01982, EC 3.2.1.67). Catalysed by galacturan 1,4-alpha-galacturonidase: LOC145558994, LOC145570939, LOC145570940, LOC145575793, LOC145575794, LOC145581724, LOC145584312, LOC145585333, LOC145589189, LOC145601692, LOC145604442, LOC145604443, LOC145607037, LOC145613106, LOC145613624, LOC145613625, LOC145613626, LOC145615540, LOC145615550, LOC145616813, LOC145618132, LOC145620731, LOC145628293, LOC145628294, LOC145632918, LOC145638190, LOC145640431, LOC145640565, LOC145640566.
  Pectate <=> 4-(4-Deoxy-alpha-D-gluc-4-enuronosyl)-D-galacturonate. Pectate <=> 4-(4-Deoxy-alpha-D-gluc-4-enuronosyl)-D-galacturonate + Pectate (R02361, EC 4.2.2.2). Catalysed by pectate lyase: LOC145564210 (145564210), LOC145566180 (145566180), LOC145570108 (145570108), LOC145570256 (145570256), LOC145572000 (145572000), LOC145572003 (145572003), LOC145572444 (145572444), LOC145572652 (145572652), LOC145582765 (145582765), LOC145583012 (145583012), LOC145583148 (145583148), LOC145583465 (145583465), LOC145583840 (145583840), LOC145588979 (145588979), LOC145595418 (145595418), LOC145597121 (145597121), LOC145600808 (145600808), LOC145602019 (145602019), LOC145606578 (145606578), LOC145609399 (145609399), LOC145609420 (145609420), LOC145610204 (145610204), LOC145616385 (145616385), LOC145616636 (145616636), LOC145616664 (145616664), LOC145616688 (145616688), LOC145616712 (145616712), LOC145617482 (145617482), LOC145617584 (145617584), LOC145618533 (145618533), LOC145623861 (145623861), LOC145624284 (145624284), LOC145624682 (145624682), LOC145626836 (145626836), LOC145631728 (145631728), LOC145631993 (145631993), LOC145632145 (145632145), LOC145637642 (145637642), LOC145642723 (145642723).
  Phosphatidylethanolamine <=> Phosphatidate. Phosphatidylethanolamine + H2O <=> Ethanolamine + Phosphatidate (R02051, EC 3.1.4.4). Catalysed by phospholipase D1/2: LOC145558737, LOC145589757, LOC145620210; phospholipase D3/4: LOC145555595, LOC145595758.
  D-Glucose 6-phosphate <=> D-Glucose. ATP + D-Glucose <=> ADP + D-Glucose 6-phosphate (R00299, EC 2.7.1.1). Catalysed by hexokinase: LOC145558646, LOC145558647, LOC145560015, LOC145575915, LOC145579905, LOC145587937, LOC145587938, LOC145588941, LOC145590871, LOC145603653, LOC145610174, LOC145614147, LOC145619058, LOC145620373, LOC145621226, LOC145628476, LOC145635532, LOC145640922.
  D-Glucose 6-phosphate <=> 1D-myo-Inositol 3-phosphate (R07324, EC 5.5.1.4). Catalysed by myo-inositol-1-phosphate synthase: LOC145561980 (145561980), LOC145562948 (145562948), LOC145600070 (145600070).
  Cys-Gly <=> Glycine + L-Cysteine. Cys-Gly + H2O <=> L-Cysteine + Glycine (R00899, EC 3.4.11.1). Catalysed by leucyl aminopeptidase: LOC145585959 (145585959), LOC145585961 (145585961), LOC145593798 (145593798), LOC145593799 (145593799), LOC145641471 (145641471), LOC145641473 (145641473).
  Glutathione <=> R-S-Glutathione. RX + Glutathione <=> Halide + R-S-Glutathione (R03522, EC 2.5.1.18). Catalysed by glutathione dehydrogenase/transferase: LOC145586236, LOC145590585, LOC145593591, LOC145596195, LOC145641752, LOC145641862.
  R-S-Cysteinylglycine <=> S-Substituted L-cysteine. R-S-Cysteinylglycine + H2O <=> S-Substituted L-cysteine + Glycine (R04951, EC 3.4.11.1). Catalysed by leucyl aminopeptidase: LOC145585959, LOC145585961, LOC145593798, LOC145593799, LOC145641471, LOC145641473.
  Glutathione disulfide <=> Glutathione. 2 Glutathione + NADP+ <=> Glutathione disulfide + NADPH + H+ (R00115, EC 1.8.1.7). Catalysed by glutathione reductase (NADPH): LOC145567144 (145567144), LOC145583132 (145583132), LOC145597906 (145597906), LOC145604219 (145604219), LOC145609726 (145609726), LOC145632127 (145632127).
  Glutathione disulfide <=> Glutathione. Hydrogen peroxide + 2 Glutathione <=> Glutathione disulfide + 2 H2O (R00274, EC 1.11.1.9). Catalysed by glutathione peroxidase: LOC145555583 (145555583), LOC145563613 (145563613), LOC145567718 (145567718), LOC145569125 (145569125), LOC145569128 (145569128), LOC145570473 (145570473), LOC145581810 (145581810), LOC145582021 (145582021), LOC145582101 (145582101), LOC145584595 (145584595), LOC145593764 (145593764), LOC145595143 (145595143), LOC145597408 (145597408), LOC145597470 (145597470), LOC145599441 (145599441), LOC145601707 (145601707), LOC145607684 (145607684), LOC145611319 (145611319), LOC145617473 (145617473), LOC145624004 (145624004), LOC145630358 (145630358).
  Glutathione disulfide <=> Glutathione. 2 Glutathione + ROOH <=> Glutathione disulfide + H2O + ROH (R12578, EC 1.11.1.27). Catalysed by peroxiredoxin 6: LOC145581957, LOC145608769, LOC145630494.
  Dolichyl diphosphate <=> Dolichyl phosphate. Dolichyl diphosphate + H2O <=> Dolichyl phosphate + Orthophosphate (R01004, EC 3.6.1.43). Catalysed by dolichyldiphosphatase: LOC145570502 (145570502).
  P1,P3-Bis(5'-adenosyl) triphosphate <=> ADP. P1,P3-Bis(5'-adenosyl) triphosphate + H2O <=> ADP + AMP (R00187, EC 3.6.1.29). Catalysed by bis(5'-adenosyl)-triphosphatase: LOC145558238 (145558238), LOC145587367 (145587367), LOC145620326 (145620326).
  L-Asparagine <=> L-Aspartate. L-Asparagine + H2O <=> L-Aspartate + Ammonia (R00485, EC 3.5.1.1). Catalysed by L-asparaginase / beta-aspartyl-peptidase: LOC145615069 (145615069), LOC145641002 (145641002).
  Formamide <=> Ammonia. Formamide + H2O <=> Formate + Ammonia (R00524, EC 3.5.1.49). Catalysed by formamidase: LOC145561876 (145561876), LOC145600970 (145600970).
  Ethanol <=> Acetaldehyde. Ethanol + NADP+ <=> Acetaldehyde + NADPH + H+ (R00746, EC 1.1.1.2). Catalysed by alcohol dehydrogenase (NADP+): LOC145567597, LOC145572607, LOC145572608, LOC145581878, LOC145597583, LOC145608160, LOC145610453, LOC145617115, LOC145631874.
  Ethanol <=> Acetaldehyde. Ethanol + NAD+ <=> Acetaldehyde + NADH + H+ (R00754, EC 1.1.1.1). Catalysed by alcohol dehydrogenase class-P: LOC145570331, LOC145579083, LOC145586447, LOC145611150, LOC145614292, LOC145618541, LOC145624190, LOC145636019, LOC145639178.
  2-(alpha-Hydroxyethyl)thiamine diphosphate <=> Acetaldehyde. Acetaldehyde + Thiamin diphosphate <=> 2-(alpha-Hydroxyethyl)thiamine diphosphate (R00755, EC 4.1.1.1). Catalysed by pyruvate decarboxylase: LOC145568998 (145568998), LOC145579339 (145579339), LOC145596388 (145596388), LOC145597750 (145597750), LOC145611282 (145611282), LOC145635144 (145635144).
  Sucrose 6'-phosphate <=> UDP-glucose. UDP-glucose + D-Fructose 6-phosphate <=> UDP + Sucrose 6'-phosphate (R00766, EC 2.4.1.14). Catalysed by sucrose-phosphate synthase: LOC145579769 (145579769), LOC145591099 (145591099), LOC145594835 (145594835), LOC145610239 (145610239), LOC145635694 (145635694), LOC145642478 (145642478).
  Dolichyl phosphate D-mannose <=> GDP-mannose + Dolichyl phosphate. GDP-mannose + Dolichyl phosphate <=> GDP + Dolichyl phosphate D-mannose (R01009, EC 2.4.1.83). Catalysed by dolichol phosphate-mannose biosynthesis regulatory protein: LOC145567935, LOC145580897, LOC145599228.
  L-Asparagine <=> 3-Cyano-L-alanine. L-Asparagine <=> 3-Cyano-L-alanine + H2O (R01267, EC 3.5.5.4, 4.2.1.65). Catalysed by beta-cyano-L-alanine hydratase/nitrilase: LOC145570131, LOC145618093, LOC145624723.
  Nicotinamide-beta-riboside <=> Nicotinamide. Nicotinamide-beta-riboside + H2O <=> Nicotinamide + D-Ribose (R01273, EC 3.2.2.3). Catalysed by uridine nucleosidase: LOC145572520, LOC145581483, LOC145602022, LOC145617349, LOC145623784, LOC145639260.
  2-Oxosuccinamate <=> Oxaloacetate. 2-Oxosuccinamate + H2O <=> Oxaloacetate + Ammonia (R00348, EC 3.5.1.3). Catalysed by omega-amidase: LOC145595919.
  Acyl-[acyl-carrier protein] <=> trans-2,3-Dehydroacyl-[acyl-carrier protein]. Acyl-[acyl-carrier protein] + NADP+ <=> trans-2,3-Dehydroacyl-[acyl-carrier protein] + NADPH + H+ (R01404, EC 1.3.1.-). Catalysed by mitochondrial enoyl-[acyl-carrier protein] reductase / trans-2-enoyl-CoA reductase: LOC145617374, LOC145624493.
  Butanoic acid <=> Butanoyl-CoA. ATP + Butanoic acid + CoA <=> AMP + Diphosphate + Butanoyl-CoA (R01176, EC 6.2.1.2). Catalysed by acetate/butyrate---CoA ligase: LOC145562854, LOC145606793, LOC145631433.
  D-Glucosamine <=> D-Glucosamine 6-phosphate. ATP + D-Glucosamine <=> ADP + D-Glucosamine 6-phosphate (R01961, EC 2.7.1.1). Catalysed by hexokinase: LOC145558646, LOC145558647, LOC145560015, LOC145575915, LOC145579905, LOC145587937, LOC145587938, LOC145588941, LOC145590871, LOC145603653, LOC145610174, LOC145614147, LOC145619058, LOC145620373, LOC145621226, LOC145628476, LOC145635532, LOC145640922.
  Arachidonate <=> Phosphatidylcholine. Phosphatidylcholine + H2O <=> 1-Acyl-sn-glycero-3-phosphocholine + Arachidonate (R01317, EC 3.1.1.4). Catalysed by secretory phospholipase A2: LOC145578678, LOC145578679, LOC145611706, LOC145612782, LOC145634188, LOC145635507.
  Nicotinamide D-ribonucleotide <=> NAD+. NAD+ + H2O <=> AMP + Nicotinamide D-ribonucleotide (R00103, EC 3.6.1.22, 3.6.1.9). Catalysed by ectonucleotide pyrophosphatase/phosphodiesterase family member 1/3: LOC145578923, LOC145611918; NAD+ diphosphatase: LOC145578520, LOC145611173, LOC145634341.
  Cinnamaldehyde <=> Cinnamoyl-CoA. Cinnamaldehyde + CoA + NADP+ <=> Cinnamoyl-CoA + NADPH + H+ (R02506, EC 1.2.1.44). Catalysed by cinnamoyl-CoA reductase: LOC145559234, LOC145575894, LOC145590169, LOC145619564, LOC145626270, LOC145628458.
  N-Trimethyl-2-aminoethylphosphonate <=> CMP-N-trimethyl-2-aminoethylphosphonate. CTP + N-Trimethyl-2-aminoethylphosphonate <=> Diphosphate + CMP-N-trimethyl-2-aminoethylphosphonate (R02590, EC 2.7.7.15). Catalysed by choline-phosphate cytidylyltransferase: LOC145561799, LOC145562054, LOC145601043.
  Leukotriene B4 <=> Leukotriene A4. Leukotriene A4 + H2O <=> Leukotriene B4 (R03057, EC 3.3.2.6). Catalysed by leukotriene-A4 hydrolase: LOC145593187 (145593187), LOC145596164 (145596164), LOC145641918 (145641918).
  3-Mercaptolactate <=> Mercaptopyruvate. 3-Mercaptolactate + NAD+ <=> Mercaptopyruvate + NADH + H+ (R03104, EC 1.1.1.27). Catalysed by L-lactate dehydrogenase: LOC145569512, LOC145581681, LOC145598602.
  1D-myo-Inositol 3,4,5,6-tetrakisphosphate <=> 1D-myo-Inositol 1,3,4,5,6-pentakisphosphate. ATP + 1D-myo-Inositol 3,4,5,6-tetrakisphosphate <=> ADP + 1D-myo-Inositol 1,3,4,5,6-pentakisphosphate (R03479, EC 2.7.1.134). Catalysed by inositol-1,3,4-trisphosphate 5/6-kinase / inositol-tetrakisphosphate 1-kinase: LOC145559209, LOC145564204, LOC145569399, LOC145590147, LOC145590856, LOC145602837, LOC145609082, LOC145613408, LOC145619364, LOC145630258, LOC145640170, LOC145640933.
  Linoleate <=> Phosphatidylcholine. Phosphatidylcholine + H2O <=> 1-Acyl-sn-glycero-3-phosphocholine + Linoleate (R07064, EC 3.1.1.4). Catalysed by secretory phospholipase A2: LOC145578678, LOC145578679, LOC145611706, LOC145612782, LOC145634188, LOC145635507.
  Glutaminyl-tRNA <=> L-Glutamine. ATP + L-Glutamine + tRNA(Gln) <=> AMP + Diphosphate + Glutaminyl-tRNA (R03652, EC 6.1.1.18). Catalysed by glutaminyl-tRNA synthetase: LOC145557396 (145557396), LOC145563727 (145563727), LOC145581936 (145581936), LOC145601088 (145601088), LOC145609750 (145609750), LOC145631935 (145631935).
  Aminoacetone <=> Methylglyoxal. Aminoacetone + H2O + Oxygen <=> Methylglyoxal + Ammonia + Hydrogen peroxide (R02529, EC 1.4.3.21). Catalysed by primary-amine oxidase: LOC145558581, LOC145567011, LOC145567482, LOC145567511, LOC145569479, LOC145582041, LOC145582795, LOC145594714, LOC145596582, LOC145599080, LOC145601838, LOC145609163, LOC145620513, LOC145630591, LOC145641138.
  Phylloquinone <=> Phylloquinol. Phylloquinone + NADH + H+ <=> Phylloquinol + NAD+ (R03816, EC 1.6.5.2). Catalysed by NAD(P)H dehydrogenase (quinone): LOC145559418, LOC145563491, LOC145571668, LOC145576818, LOC145577467, LOC145601126, LOC145604780, LOC145610209, LOC145617736, LOC145620771, LOC145629324, LOC145636349.
  Tryparedoxin <=> Tryparedoxin disulfide. 2'-Deoxyribonucleoside diphosphate + Tryparedoxin disulfide + H2O <=> Ribonucleoside diphosphate + Tryparedoxin (R08363, EC 1.17.4.1). Catalysed by ribonucleoside-diphosphate reductase subunit M2: LOC145563299, LOC145581998, LOC145602074, LOC145608209, LOC145625177, LOC145631983.
  Protein lysine <=> Protein N6-methyl-L-lysine. Protein lysine + S-Adenosyl-L-methionine <=> Protein N6-methyl-L-lysine + S-Adenosyl-L-homocysteine (R03875, EC 2.1.1.354, 2.1.1.368). Catalysed by [histone H3]-lysine4 N-trimethyltransferase ATXR3: LOC145558459 (145558459), LOC145589501 (145589501), LOC145621420 (145621420); [histone H3]-lysine9 N-dimethyltransferase: LOC145604731 (145604731).
  Protein N6-methyl-L-lysine <=> Protein N6,N6-dimethyl-L-lysine. S-Adenosyl-L-methionine + Protein N6-methyl-L-lysine <=> S-Adenosyl-L-homocysteine + Protein N6,N6-dimethyl-L-lysine (R04866, EC 2.1.1.354, 2.1.1.368). Catalysed by [histone H3]-lysine4 N-trimethyltransferase ATXR3: LOC145558459, LOC145589501, LOC145621420; [histone H3]-lysine9 N-dimethyltransferase: LOC145604731.
  Protein N6,N6-dimethyl-L-lysine <=> Protein N6,N6,N6-trimethyl-L-lysine. S-Adenosyl-L-methionine + Protein N6,N6-dimethyl-L-lysine <=> S-Adenosyl-L-homocysteine + Protein N6,N6,N6-trimethyl-L-lysine (R04867, EC 2.1.1.354). Catalysed by [histone H3]-lysine4 N-trimethyltransferase ATXR3: LOC145558459, LOC145589501, LOC145621420.
  Glutaminyl-tRNA <=> L-Glutamyl-tRNA(Gln). Glutaminyl-tRNA + L-Glutamate + Orthophosphate + ADP <=> L-Glutamyl-tRNA(Gln) + L-Glutamine + ATP + H2O (R03905, EC 6.3.5.7). Catalysed by aspartyl-tRNA(Asn)/glutamyl-tRNA(Gln) amidotransferase subunit B: LOC145574920 (145574920), LOC145604704 (145604704), LOC145629363 (145629363).
  alpha-D-Galactosyl-(1->4)-beta-D-galactosyl-(1->4)-beta-D-glucosyl-(1<->1)-ceramide <=> Lactosylceramide. alpha-D-Galactosyl-(1->4)-beta-D-galactosyl-(1->4)-beta-D-glucosyl-(1<->1)-ceramide + H2O <=> D-Galactose + Lactosylceramide (R03618, EC 3.2.1.22). Catalysed by alpha-galactosidase: LOC145557385, LOC145557747, LOC145574778, LOC145584732, LOC145588866, LOC145595667, LOC145606067, LOC145619812, LOC145621546, LOC145629195, LOC145641594.
  2-Aminoethylphosphonate <=> CMP-2-aminoethylphosphonate. CTP + 2-Aminoethylphosphonate <=> Diphosphate + CMP-2-aminoethylphosphonate (R04247, EC 2.7.7.14). Catalysed by ethanolamine-phosphate cytidylyltransferase: LOC145572061, LOC145578676, LOC145611838, LOC145616117, LOC145617552, LOC145635508.
  O-1-Alk-1-enyl-2-acyl-sn-glycero-3-phosphoethanolamine <=> 1-Alkenyl-2-acylglycerol. O-1-Alk-1-enyl-2-acyl-sn-glycero-3-phosphoethanolamine + H2O <=> 1-Alkenyl-2-acylglycerol + Ethanolamine phosphate (R07381, EC 3.1.4.3). Catalysed by phospholipase C: LOC145568644, LOC145570083, LOC145584390, LOC145585519, LOC145586643, LOC145586809, LOC145597845, LOC145603443, LOC145613509, LOC145613564, LOC145616300, LOC145624643, LOC145628500, LOC145638363, LOC145638364, LOC145638365.
  O-1-Alk-1-enyl-2-acyl-sn-glycero-3-phosphoethanolamine <=> 2-Acyl-1-(1-alkenyl)-sn-glycero-3-phosphate. O-1-Alk-1-enyl-2-acyl-sn-glycero-3-phosphoethanolamine + H2O <=> 2-Acyl-1-(1-alkenyl)-sn-glycero-3-phosphate + Ethanolamine (R07385, EC 3.1.4.4). Catalysed by phospholipase D1/2: LOC145558737, LOC145589757, LOC145620210; phospholipase D3/4: LOC145555595, LOC145595758.
  Phosphatidylinositol-3,4,5-trisphosphate <=> 1-Phosphatidyl-D-myo-inositol 4,5-bisphosphate. Phosphatidylinositol-3,4,5-trisphosphate + H2O <=> 1-Phosphatidyl-D-myo-inositol 4,5-bisphosphate + Orthophosphate (R04513, EC 3.1.3.67). Catalysed by phosphatidylinositol-3,4,5-trisphosphate 3-phosphatase and dual-specificity protein phosphatase PTEN: LOC145558960, LOC145561907, LOC145589935, LOC145600907, LOC145619282.
  L-Selenocystathionine <=> Selenohomocysteine. L-Selenocystathionine + H2O <=> Selenohomocysteine + Ammonia + Pyruvate (R04941, EC 4.4.1.13). Catalysed by cysteine-S-conjugate beta-lyase: LOC145583276, LOC145607740, LOC145632313.
  Selenohomocysteine <=> L-Selenomethionine. Selenohomocysteine + 5-Methyltetrahydropteroyltri-L-glutamate <=> L-Selenomethionine + Tetrahydropteroyltri-L-glutamate (R09365, EC 2.1.1.14). Catalysed by 5-methyltetrahydropteroyltriglutamate--homocysteine methyltransferase: LOC145567548, LOC145570109, LOC145597247, LOC145597569, LOC145618561, LOC145624684.
  Kaempferol <=> Quercetin. Kaempferol + [Reduced NADPH---hemoprotein reductase] + Oxygen <=> Quercetin + [Oxidized NADPH---hemoprotein reductase] + H2O (R06538, EC 1.14.14.82). Catalysed by flavonoid 3'-monooxygenase: LOC145568502, LOC145599440, LOC145601274.
  Leucocyanidin <=> Taxifolin. Leucocyanidin + NADP+ <=> Taxifolin + NADPH + H+ (R03636, EC 1.1.1.219). Catalysed by bifunctional dihydroflavonol 4-reductase/flavanone 4-reductase: LOC145585505, LOC145615572, LOC145638349.
  1-(1-Alkenyl)-sn-glycero-3-phosphoethanolamine <=> O-1-Alk-1-enyl-2-acyl-sn-glycero-3-phosphoethanolamine. O-1-Alk-1-enyl-2-acyl-sn-glycero-3-phosphoethanolamine + H2O <=> 1-(1-Alkenyl)-sn-glycero-3-phosphoethanolamine + Carboxylate (R07379, EC 3.1.1.4). Catalysed by secretory phospholipase A2: LOC145578678, LOC145578679, LOC145611706, LOC145612782, LOC145634188, LOC145635507.
  Chlorophyll b <=> Chlorophyllide b. Chlorophyll b + H2O <=> Chlorophyllide b + Phytol (R09068, EC 3.1.1.14). Catalysed by chlorophyllase: LOC145569065, LOC145582096, LOC145582750, LOC145595692, LOC145598772, LOC145599491, LOC145608740, LOC145632049.
  7(1)-Hydroxychlorophyll a <=> Chlorophyll a. 7(1)-Hydroxychlorophyll a + 2 Reduced ferredoxin + 2 H+ <=> Chlorophyll a + 2 Oxidized ferredoxin + H2O (R09071, EC 1.17.7.2). Catalysed by 7-hydroxymethyl chlorophyll a reductase: LOC145583141 (145583141), LOC145608551 (145608551), LOC145632138 (145632138).
  Linamarin <=> Acetone cyanohydrin. Linamarin + H2O <=> Acetone cyanohydrin + beta-D-Glucose (R10040, EC 3.2.1.21). Catalysed by beta-glucosidase: LOC145574155, LOC145576825, LOC145578917, LOC145603704, LOC145612062, LOC145627277, LOC145628400, LOC145635855.
  (S)-2-Aminobutanoate <=> gamma-L-Glutamyl-L-2-aminobutyrate. ATP + L-Glutamate + (S)-2-Aminobutanoate <=> ADP + Orthophosphate + gamma-L-Glutamyl-L-2-aminobutyrate (R10993, EC 6.3.2.2). Catalysed by glutamate---cysteine ligase: LOC145567720, LOC145595127, LOC145596611.
  1-Phosphatidyl-1D-myo-inositol 3,5-bisphosphate <=> 1-Phosphatidyl-1D-myo-inositol 3-phosphate. 1-Phosphatidyl-1D-myo-inositol 3,5-bisphosphate + H2O <=> 1-Phosphatidyl-1D-myo-inositol 3-phosphate + Orthophosphate (R12124, EC 3.1.3.-). Catalysed by phosphatidylinositol 3,5-bisphosphate 5-phosphatase: LOC145570167 (145570167), LOC145570739 (145570739), LOC145579992 (145579992), LOC145586929 (145586929), LOC145612368 (145612368), LOC145614400 (145614400), LOC145616690 (145616690), LOC145618539 (145618539), LOC145624377 (145624377), LOC145625470 (145625470), LOC145635799 (145635799), LOC145638673 (145638673).
  C22966 <=> C22967. C22966 + H2O <=> C22967 + Unsaturated fatty acid (R13395, EC 3.1.1.-). Catalysed by post-GPI attachment to proteins factor 3: LOC145564464, LOC145569414, LOC145585289, LOC145594117, LOC145597752, LOC145609122, LOC145614959, LOC145630033, LOC145638150.
  Acyl-[acyl-carrier protein] + Malonyl-[acyl-carrier protein] <=> 3-Oxoacyl-[acyl-carrier protein] + CO2 + Acyl-carrier protein (R02768, EC 2.3.1.179). Catalysed by 3-oxoacyl-[acyl-carrier-protein] synthase II: LOC145559407, LOC145580014, LOC145580224, LOC145587397, LOC145610304, LOC145612549, LOC145621608, LOC145636128.

Other genes on the map
  LOC145567249 (145567249): ubiquinol-cytochrome c reductase cytochrome c1 subunit [K00413]
  LOC145597440 (145597440): ubiquinol-cytochrome c reductase cytochrome c1 subunit [K00413]
  LOC145602693 (145602693): ubiquinol-cytochrome c reductase cytochrome c1 subunit [K00413]
  LOC145592315 (145592315): ubiquinol-cytochrome c reductase subunit 6 [K00416]
  LOC145556305 (145556305): F-type H+-transporting ATPase subunit beta [K02133; EC 7.1.2.2]
  LOC145562339 (145562339): F-type H+-transporting ATPase subunit beta [K02133; EC 7.1.2.2]
  LOC145602989 (145602989): F-type H+-transporting ATPase subunit beta [K02133; EC 7.1.2.2]
  LOC145569361 (145569361): F-type H+-transporting ATPase subunit delta [K02134]
  LOC145585545 (145585545): F-type H+-transporting ATPase subunit delta [K02134]
  LOC145593632 (145593632): F-type H+-transporting ATPase subunit delta [K02134]
  LOC145598380 (145598380): F-type H+-transporting ATPase subunit delta [K02134]
  LOC145615143 (145615143): F-type H+-transporting ATPase subunit delta [K02134]
  LOC145638387 (145638387): F-type H+-transporting ATPase subunit delta [K02134]
  LOC145567349 (145567349): F-type H+-transporting ATPase subunit gamma [K02136]
  LOC145598429 (145598429): F-type H+-transporting ATPase subunit gamma [K02136]
  LOC145567546 (145567546): F-type H+-transporting ATPase subunit d [K02138]
  LOC145597221 (145597221): F-type H+-transporting ATPase subunit d [K02138]
  LOC145597575 (145597575): F-type H+-transporting ATPase subunit d [K02138]
  LOC145575980 (145575980): V-type H+-transporting ATPase subunit H [K02144]
  LOC145604595 (145604595): V-type H+-transporting ATPase subunit H [K02144]
  LOC145626332 (145626332): V-type H+-transporting ATPase subunit H [K02144]
  LOC145567959 (145567959): V-type H+-transporting ATPase subunit B [K02147]
  LOC145594386 (145594386): V-type H+-transporting ATPase subunit B [K02147]
  LOC145599068 (145599068): V-type H+-transporting ATPase subunit B [K02147]
  LOC145562808 (145562808): V-type H+-transporting ATPase subunit C [K02148]
  LOC145606853 (145606853): V-type H+-transporting ATPase subunit C [K02148]
  LOC145631503 (145631503): V-type H+-transporting ATPase subunit C [K02148]
  LOC145570297 (145570297): V-type H+-transporting ATPase subunit D [K02149]
  LOC145624234 (145624234): V-type H+-transporting ATPase subunit D [K02149]
  LOC145567755 (145567755): V-type H+-transporting ATPase subunit E [K02150]
  LOC145571423 (145571423): V-type H+-transporting ATPase subunit E [K02150]
  LOC145592238 (145592238): V-type H+-transporting ATPase subunit E [K02150]
  LOC145597517 (145597517): V-type H+-transporting ATPase subunit E [K02150]
  LOC145609686 (145609686): V-type H+-transporting ATPase subunit E [K02150]
  LOC145617719 (145617719): V-type H+-transporting ATPase subunit E [K02150]
  LOC145558873 (145558873): V-type H+-transporting ATPase subunit a [K02154]
  LOC145559238 (145559238): V-type H+-transporting ATPase subunit a [K02154]
  LOC145586604 (145586604): V-type H+-transporting ATPase subunit a [K02154]
  LOC145589869 (145589869): V-type H+-transporting ATPase subunit a [K02154]
  LOC145590172 (145590172): V-type H+-transporting ATPase subunit a [K02154]
  LOC145613245 (145613245): V-type H+-transporting ATPase subunit a [K02154]
  LOC145619168 (145619168): V-type H+-transporting ATPase subunit a [K02154]
  LOC145621622 (145621622): V-type H+-transporting ATPase subunit a [K02154]
  LOC145639372 (145639372): V-type H+-transporting ATPase subunit a [K02154]
  LOC145578735 (145578735): cytochrome c oxidase subunit 6b [K02267]
  LOC145612181 (145612181): cytochrome c oxidase subunit 6b [K02267]
  LOC145634429 (145634429): cytochrome c oxidase subunit 6b [K02267]
  LOC145558651 (145558651): photosystem I subunit II [K02692]
  LOC145562252 (145562252): photosystem I subunit II [K02692]
  LOC145600883 (145600883): photosystem I subunit II [K02692]
  LOC145586165 (145586165): V-type H+-transporting ATPase 21kDa proteolipid subunit [K03661]
  LOC145593738 (145593738): V-type H+-transporting ATPase 21kDa proteolipid subunit [K03661]
  LOC145641559 (145641559): V-type H+-transporting ATPase 21kDa proteolipid subunit [K03661]
  LOC145581807 (145581807): NADH dehydrogenase (ubiquinone) Fe-S protein 5 [K03938]
  LOC145608031 (145608031): NADH dehydrogenase (ubiquinone) Fe-S protein 5 [K03938]
  LOC145630356 (145630356): NADH dehydrogenase (ubiquinone) Fe-S protein 5 [K03938]
  LOC145560000 (145560000): NADH dehydrogenase (ubiquinone) 1 alpha subcomplex subunit 8 [K03952]
  LOC145587911 (145587911): NADH dehydrogenase (ubiquinone) 1 alpha subcomplex subunit 8 [K03952]
  LOC145620983 (145620983): NADH dehydrogenase (ubiquinone) 1 alpha subcomplex subunit 8 [K03952]
  LOC145574264 (145574264): NADH dehydrogenase (ubiquinone) 1 alpha/beta subcomplex 1, acyl-carrier protein [K03955]
  LOC145605639 (145605639): NADH dehydrogenase (ubiquinone) 1 alpha/beta subcomplex 1, acyl-carrier protein [K03955]
  LOC145628560 (145628560): NADH dehydrogenase (ubiquinone) 1 alpha/beta subcomplex 1, acyl-carrier protein [K03955]
  LOC145568698 (145568698): NADH dehydrogenase (ubiquinone) 1 beta subcomplex subunit 10 [K03966]
  LOC145598203 (145598203): NADH dehydrogenase (ubiquinone) 1 beta subcomplex subunit 10 [K03966]
  LOC145598716 (145598716): NADH dehydrogenase (ubiquinone) 1 beta subcomplex subunit 10 [K03966]
  LOC145559899 (145559899): GPI-anchor transamidase subunit K [K05290]
  LOC145587829 (145587829): GPI-anchor transamidase subunit K [K05290]
  LOC145620668 (145620668): GPI-anchor transamidase subunit K [K05290]
  LOC145559202 (145559202): cytochrome c [K08738]
  LOC145559203 (145559203): cytochrome c [K08738]
  LOC145590142 (145590142): cytochrome c [K08738]
  LOC145619247 (145619247): cytochrome c [K08738]
  LOC145619372 (145619372): cytochrome c [K08738]
  LOC145578803 (145578803): light-harvesting complex I chlorophyll a/b binding protein 2 [K08908]
  LOC145591429 (145591429): light-harvesting complex I chlorophyll a/b binding protein 2 [K08908]
  LOC145595854 (145595854): light-harvesting complex I chlorophyll a/b binding protein 2 [K08908]
  LOC145642093 (145642093): light-harvesting complex I chlorophyll a/b binding protein 2 [K08908]
  LOC145592495 (145592495): light-harvesting complex I chlorophyll a/b binding protein 3 [K08909]
  LOC145614843 (145614843): light-harvesting complex I chlorophyll a/b binding protein 3 [K08909]
  LOC145638792 (145638792): light-harvesting complex I chlorophyll a/b binding protein 3 [K08909]
  LOC145558296 (145558296): light-harvesting complex II chlorophyll a/b binding protein 2 [K08913]
  LOC145589402 (145589402): light-harvesting complex II chlorophyll a/b binding protein 2 [K08913]
  LOC145621306 (145621306): light-harvesting complex II chlorophyll a/b binding protein 2 [K08913]
  LOC145574889 (145574889): light-harvesting complex II chlorophyll a/b binding protein 3 [K08914]
  LOC145606308 (145606308): light-harvesting complex II chlorophyll a/b binding protein 3 [K08914]
  LOC145629313 (145629313): light-harvesting complex II chlorophyll a/b binding protein 3 [K08914]
  LOC145580099 (145580099): light-harvesting complex II chlorophyll a/b binding protein 6 [K08917]
  LOC145611638 (145611638): light-harvesting complex II chlorophyll a/b binding protein 6 [K08917]
  LOC145635887 (145635887): light-harvesting complex II chlorophyll a/b binding protein 6 [K08917]
  LOC145582208 (145582208): NADH dehydrogenase (ubiquinone) 1 alpha subcomplex subunit 13 [K11353]
  LOC145607785 (145607785): NADH dehydrogenase (ubiquinone) 1 alpha subcomplex subunit 13 [K11353]
  LOC145558250 (145558250): prenylcysteine alpha-carboxyl methylesterase [K15889; EC 3.1.1.-]
  LOC145563645 (145563645): prenylcysteine alpha-carboxyl methylesterase [K15889; EC 3.1.1.-]
  LOC145601180 (145601180): prenylcysteine alpha-carboxyl methylesterase [K15889; EC 3.1.1.-]
  LOC145614198 (145614198): uncharacterized protein LOC145614198 [K23977; EC 2.6.1.117]
  LOC145579393 (145579393): membrane-bound O-acyltransferase GUP1_2 [K25162]
  LOC145610319 (145610319): membrane-bound O-acyltransferase GUP1_2 [K25162]
  LOC145635207 (145635207): membrane-bound O-acyltransferase GUP1_2 [K25162]
  LOC145585866 (145585866): tyramine/3-methoxytyramine hydroxylase [K29214; EC 1.14.-.-]
  LOC145586931 (145586931): tyramine/3-methoxytyramine hydroxylase [K29214; EC 1.14.-.-]
  LOC145613392 (145613392): tyramine/3-methoxytyramine hydroxylase [K29214; EC 1.14.-.-]
  LOC145615080 (145615080): tyramine/3-methoxytyramine hydroxylase [K29214; EC 1.14.-.-]
  LOC145638679 (145638679): tyramine/3-methoxytyramine hydroxylase [K29214; EC 1.14.-.-]
  LOC145639752 (145639752): tyramine/3-methoxytyramine hydroxylase [K29214; EC 1.14.-.-]

This pathway is Metabolic pathways - Chenopodium album (lamb's quarters).
KEGG pathway calb01100

Modules complete in this genome
  C10-C20 isoprenoid biosynthesis, bacteria (M00364)
  C10-C20 isoprenoid biosynthesis, plants (M00366)
  De novo purine biosynthesis, PRPP + glutamine => IMP (M00048)
  Adenine ribonucleotide biosynthesis, IMP => ADP,ATP (M00049)
  beta-Oxidation, acyl-CoA synthesis (M00086)
  Flavanone biosynthesis, phenylalanine => naringenin (M00137)
  UDP-Glc biosynthesis, Glc => UDP-Glc (M00549)
  Assimilatory nitrate reduction, nitrate => ammonia (M00531)
  Isoleucine biosynthesis, threonine => 2-oxobutanoate => isoleucine (M00570)
  CAM (Crassulacean acid metabolism), dark (M00168)
  Phosphatidylethanolamine (PE) biosynthesis, ethanolamine => PE (M00092)
  Glycogen biosynthesis, glucose-1P => glycogen/starch (M00854)
  Gibberellin A4/A1 biosynthesis, plants, GA12/GA53 => GA4/GA1 (M00928)
  UDP-Xyl/L-Ara biosynthesis, UDP-Glc => UDP-Xyl => UDP-L-Ala (M00997)
  UDP-GlcA/GalA biosynthesis, UDP-Glc => UDP-GlcA => UDP-GalA (M00999)
  UDP-L-Rha biosynthesis, UDP-Glc => UDP-L-Rha (M01021)
  GDP-Man biosynthesis, Man => GDP-Man (M01015)
  Zeaxanthin biosynthesis, lycopene => beta-carotene => zeaxanthin (M01045)
  GDP-L-Fuc biosynthesis, L-Fuc => GDP-L-Fuc (M01001)
